Pyrimidine metabolism in Lacticaseibacillus rhamnosus
Subsystem of Lactobacillus rhamnosus strain 943_LRHA (Tjmoutinho/Lactobacillus), a genome-scale metabolic model of Lacticaseibacillus rhamnosus. It holds 45 reactions and 38 genes.
The model file names no subsystems; reactions are grouped by the subsystem or pathway that their identifiers have in BiGG, VMH, KEGG or MetaCyc, so a group may be only a fragment of its pathway.

1. ATP:CMP phosphotransferase (rxn00364_c), EC 2.7.4.14, 2.7.4.25
   ATP + CMP + H+ <-> ADP + CDP  (cytosol)
   Genes: 47715__SBML_DOTvSBML_DOT__peg_._941

2. 2'-Deoxycytidine diphosphate:oxidized-thioredoxin 2'-oxidoreductase (rxn06076_c), EC 1.17.4.1
   CDP + trdrd -> H2O + dCDP + trdox  (cytosol)
   Genes: 47715__SBML_DOTvSBML_DOT__peg_._2172 and 47715__SBML_DOTvSBML_DOT__peg_._2416 and 47715__SBML_DOTvSBML_DOT__peg_._2417

3. ATP:dCDP phosphotransferase (rxn01673_c), EC 2.7.4.6
   ATP + dCDP <-> ADP + dCTP  (cytosol)
   Genes: 47715__SBML_DOTvSBML_DOT__peg_._2182

4. dCTP aminohydrolase (dUMP-forming) (rxn05059_c), EC 3.5.4.30
   2 H2O + dCTP <-> PPi + NH3 + H+ + dUMP  (cytosol)
   Genes: 47715__SBML_DOTvSBML_DOT__peg_._653

5. ATP:deoxyuridine 5'-phosphotransferase (rxn01518_c), EC 2.7.1.21
   ATP + Deoxyuridine <-> ADP + H+ + dUMP  (cytosol)
   Genes: 47715__SBML_DOTvSBML_DOT__peg_._1188

6. ATP:dUMP phosphotransferase (rxn01517_c), EC 2.7.4.4, 2.7.4.9
   ATP + H+ + dUMP <-> ADP + dUDP  (cytosol)
   Genes: 47715__SBML_DOTvSBML_DOT__peg_._1798

7. ATP:dUDP phosphotransferase (rxn01678_c), EC 2.7.4.6
   ATP + dUDP <-> ADP + dUTP  (cytosol)
   Genes: 47715__SBML_DOTvSBML_DOT__peg_._2182

8. dUTP nucleotidohydrolase (rxn01519_c), EC 3.6.1.19, 3.6.1.23
   H2O + dUTP -> PPi + 2 H+ + dUMP  (cytosol)
   Genes: 47715__SBML_DOTvSBML_DOT__peg_._58 or 47715__SBML_DOTvSBML_DOT__peg_._3098

9. 5,10-Methylenetetrahydrofolate:dUMP C-methyltransferase (rxn01520_c), EC 2.1.1.45
   5-10-Methylenetetrahydrofolate + dUMP -> dTMP + Dihydrofolate  (cytosol)
   Genes: 47715__SBML_DOTvSBML_DOT__peg_._932

10. ATP:thymidine 5'-phosphotransferase (rxn01143_c), EC 2.7.1.21
   ATP + Thymidine <-> ADP + H+ + dTMP  (cytosol)
   Genes: 47715__SBML_DOTvSBML_DOT__peg_._1188

11. ATP:dTMP phosphotransferase (rxn01513_c), EC 2.7.4.12, 2.7.4.13, 2.7.4.9
   ATP + H+ + dTMP <-> ADP + dTDP  (cytosol)
   Genes: 47715__SBML_DOTvSBML_DOT__peg_._1363

12. ATP:dTDP phosphotransferase (rxn01512_c), EC 2.7.4.6
   ATP + dTDP <-> ADP + TTP  (cytosol)
   Genes: 47715__SBML_DOTvSBML_DOT__peg_._2182

13. ATP:dCMP phosphotransferase (rxn01219_c), EC 2.7.4.14, 2.7.4.25
   ATP + H+ + dCMP <-> ADP + dCDP  (cytosol)
   Genes: 47715__SBML_DOTvSBML_DOT__peg_._941

14. NADPH:oxidized-thioredoxin oxidoreductase (rxn05289_c), EC 1.6.4.5, 1.8.1.9
   NADPH + H+ + trdox <-> NADP + trdrd  (cytosol)
   Genes: 47715__SBML_DOTvSBML_DOT__peg_._376 or 47715__SBML_DOTvSBML_DOT__peg_._622

15. 2'-Deoxyuridine 5'-triphosphate:oxydized-thioredoxin 2'-oxidoreductase (rxn05235_c), EC 1.17.4.2
   CTP + trdrd -> H2O + dCTP + trdox  (cytosol)
   Genes: 47715__SBML_DOTvSBML_DOT__peg_._2864

16. 2'-Deoxyuridine 5'-triphosphate:oxydized-thioredoxin 2'-oxidoreductase (rxn05236_c), EC 1.17.4.2
   UTP + trdrd -> H2O + dUTP + trdox  (cytosol)
   Genes: 47715__SBML_DOTvSBML_DOT__peg_._2864

17. 2'-Deoxyuridine 5'-diphosphate:oxidized-thioredoxin 2'-oxidoreductase (rxn06075_c), EC 1.17.4.1
   UDP + trdrd -> H2O + dUDP + trdox  (cytosol)
   Genes: 47715__SBML_DOTvSBML_DOT__peg_._2172 and 47715__SBML_DOTvSBML_DOT__peg_._2416 and 47715__SBML_DOTvSBML_DOT__peg_._2417

18. ATP:CDP phosphotransferase (rxn00409_c), EC 2.7.4.6
   ATP + CDP <-> ADP + CTP  (cytosol)
   Genes: 47715__SBML_DOTvSBML_DOT__peg_._2182

19. UTP:ammonia ligase(ADP-forming) (rxn00410_c), EC 6.3.4.2
   ATP + NH3 + UTP <-> ADP + Phosphate + CTP + 2 H+  (cytosol)
   Genes: 47715__SBML_DOTvSBML_DOT__peg_._1050 or 47715__SBML_DOTvSBML_DOT__peg_._1086

20. dCMP aminohydrolase (rxn01217_c), EC 3.5.4.12
   H2O + H+ + dCMP -> NH3 + dUMP  (cytosol)
   Genes: 47715__SBML_DOTvSBML_DOT__peg_._2430

21. (S)-Dihydroorotate amidohydrolase (rxn01465_c), EC 3.5.2.3
   H2O + S-Dihydroorotate <-> H+ + N-Carbamoyl-L-aspartate  (cytosol)
   Genes: 47715__SBML_DOTvSBML_DOT__peg_._2598

22. ITP:cytidine 5'-phosphotransferase (rxn00707_c), EC 2.7.1.48
   ITP + Cytidine <-> CMP + H+ + IDP  (cytosol)
   Genes: 47715__SBML_DOTvSBML_DOT__peg_._941

23. ITP:uridine 5'-phosphotransferase (rxn00715_c), EC 2.7.1.48
   ITP + Uridine <-> H+ + IDP + UMP  (cytosol)
   Genes: 47715__SBML_DOTvSBML_DOT__peg_._1516

24. GTP:uridine 5'-phosphotransferase (rxn00713_c), EC 2.7.1.48
   GTP + Uridine <-> GDP + H+ + UMP  (cytosol)
   Genes: 47715__SBML_DOTvSBML_DOT__peg_._1516

25. ATP:UMP phosphotransferase (rxn00119_c), EC 2.7.4.14, 2.7.4.22, 2.7.4.4
   ATP + H+ + UMP <-> ADP + UDP  (cytosol)
   Genes: 47715__SBML_DOTvSBML_DOT__peg_._2898 or 47715__SBML_DOTvSBML_DOT__peg_._1798

26. ATP:uridine 5'-phosphotransferase (rxn00709_c), EC 2.7.1.48
   ATP + Uridine <-> ADP + H+ + UMP  (cytosol)
   Genes: 47715__SBML_DOTvSBML_DOT__peg_._1516

27. GTP:cytidine 5'-phosphotransferase (rxn00369_c), EC 2.7.1.-, 2.7.1.48
   GTP + Cytidine <-> GDP + CMP + H+  (cytosol)
   Genes: 47715__SBML_DOTvSBML_DOT__peg_._1516

28. 2',3'-Cyclic CMP 3'-nucleotidohydrolase (rxn02762_c), EC 3.1.4.16
   H2O + 2',3'-Cyclic CMP -> H+ + 3'-CMP  (cytosol)
   Genes: 47715__SBML_DOTvSBML_DOT__peg_._2628

29. 2',3'-Cyclic UMP 3'-nucleotidohydrolase (rxn02522_c), EC 3.1.4.16
   H2O + 2',3'-Cyclic UMP -> H+ + 3'-UMP  (cytosol)
   Genes: 47715__SBML_DOTvSBML_DOT__peg_._2628

30. hydrogen-carbonate:L-glutamine amido-ligase (ADP-forming, carbamate-phosphorylating) (rxn00414_c), EC 6.3.5.5
   H2O + 2 ATP + L-Glutamine + H2CO3 -> 2 ADP + Phosphate + L-Glutamate + 2 H+ + Carbamoylphosphate  (cytosol)
   Genes: 47715__SBML_DOTvSBML_DOT__peg_._2596 and 47715__SBML_DOTvSBML_DOT__peg_._2597

31. Carbamoyl-phosphate:L-aspartate carbamoyltransferase (rxn01018_c), EC 2.1.3.2
   L-Aspartate + Carbamoylphosphate -> Phosphate + H+ + N-Carbamoyl-L-aspartate  (cytosol)
   Genes: 47715__SBML_DOTvSBML_DOT__peg_._2599

32. ATP:cytidine 5'-phosphotransferase (rxn00365_c), EC 2.7.1.-, 2.7.1.213, 2.7.1.48
   ATP + Cytidine <-> ADP + CMP + H+  (cytosol)
   Genes: 47715__SBML_DOTvSBML_DOT__peg_._1516

33. Deoxycytidine aminohydrolase (rxn01800_c), EC 3.5.4.14, 3.5.4.5
   H2O + H+ + Deoxycytidine -> NH3 + Deoxyuridine  (cytosol)
   Genes: 47715__SBML_DOTvSBML_DOT__peg_._653 or 47715__SBML_DOTvSBML_DOT__peg_._1789

34. deoxyuridine:orthophosphate 2-deoxy-D-ribosyltransferase (rxn01799_c), EC 2.4.2.1, 2.4.2.23, 2.4.2.3
   Phosphate + Deoxyuridine <-> Uracil + deoxyribose-1-phosphate  (cytosol)
   Genes: 47715__SBML_DOTvSBML_DOT__peg_._444 or 47715__SBML_DOTvSBML_DOT__peg_._995

35. uracil hydro-lyase (adding D-ribose 5-phosphate;pseudouridine-5'-phosphate-forming) (rxn00776_c), EC 3.2.-.-, 4.2.1.70
   Uracil + ribose-5-phosphate -> H2O + Pseudouridine 5'-phosphate  (cytosol)
   Genes: 47715__SBML_DOTvSBML_DOT__peg_._2602 and 47715__SBML_DOTvSBML_DOT__peg_._2616 and 47715__SBML_DOTvSBML_DOT__peg_._3115

36. UMP:diphosphate phospho-alpha-D-ribosyltransferase (rxn00711_c), EC 2.4.2.9
   Uracil + PRPP -> PPi + H+ + UMP  (cytosol)
   Genes: 47715__SBML_DOTvSBML_DOT__peg_._1193 and 47715__SBML_DOTvSBML_DOT__peg_._2601

37. Uridine:phosphate alpha-D-ribosyltransferase (rxn01366_c), EC 2.4.2.2, 2.4.2.3
   Phosphate + Uridine <-> Uracil + Ribose 1-phosphate  (cytosol)
   Genes: 47715__SBML_DOTvSBML_DOT__peg_._995 or 47715__SBML_DOTvSBML_DOT__peg_._39

38. Cytidine:orthophosphate alpha-D-ribosyltransferase (rxn01648_c), EC 2.4.2.2
   Phosphate + Cytidine <-> Cytosine + Ribose 1-phosphate  (cytosol)
   Genes: 47715__SBML_DOTvSBML_DOT__peg_._995

39. (S)-dihydroorotate:fumarate oxidoreductase (rxn01360_c), EC 1.3.3.1, 1.3.98.1
   O2 + S-Dihydroorotate -> H2O2 + Orotate  (cytosol)
   Genes: 47715__SBML_DOTvSBML_DOT__peg_._2162

40. Orotidine-5'-phosphate:diphosphate phospho-alpha-D-ribosyl-transferase (rxn01362_c), EC 2.4.2.10
   PRPP + Orotate -> PPi + H+ + Orotidylic acid  (cytosol)
   Genes: 47715__SBML_DOTvSBML_DOT__peg_._2593 or 47715__SBML_DOTvSBML_DOT__peg_._337

41. orotidine-5'-phosphate carboxy-lyase (UMP-forming) (rxn00710_c), EC 4.1.1.23
   H+ + Orotidylic acid -> CO2 + UMP  (cytosol)
   Genes: 47715__SBML_DOTvSBML_DOT__peg_._2594

42. Cytidine aminohydrolase (rxn01368_c), EC 3.5.4.5
   H2O + H+ + Cytidine -> NH3 + Uridine  (cytosol)
   Genes: 47715__SBML_DOTvSBML_DOT__peg_._653 or 47715__SBML_DOTvSBML_DOT__peg_._1789

43. ATP:UDP phosphotransferase (rxn00117_c), EC 2.7.4.6
   ATP + UDP <-> ADP + UTP  (cytosol)
   Genes: 47715__SBML_DOTvSBML_DOT__peg_._2182

44. UTP:L-glutamine amido-ligase (ADP-forming) (rxn00412_c), EC 6.3.4.2
   H2O + ATP + L-Glutamine + UTP -> ADP + Phosphate + L-Glutamate + CTP + 2 H+  (cytosol)
   Genes: 47715__SBML_DOTvSBML_DOT__peg_._1050 or 47715__SBML_DOTvSBML_DOT__peg_._1086

45. UTP:cytidine 5'-phosphotransferase (rxn00368_c), EC 2.7.1.48
   UTP + Cytidine <-> UDP + CMP + H+  (cytosol)
   Genes: 47715__SBML_DOTvSBML_DOT__peg_._1516